S. cerevisiae genome-scale model (biosustain/cameo): Glyoxalate and dicarboxylate metabolism
Organism: Saccharomyces cerevisiae S288C
3 reactions and 3 genes.

- (R)-S-lactoylglutathione_C13H21N3O8S → (R)-lactate_C3H6O3 + glutathione_C10H17N3O6S in the mitochondrion. Hydroxyacylglutathione hydrolase, mitochondrial (EC 3.1.2.6), encoded by GLO4 [YOR040W].
- glutathione_C10H17N3O6S + methylglyoxal_C3H4O2 ⇌ (R)-S-lactoylglutathione_C13H21N3O8S in the cytoplasm. Lactoylglutathione lyase (EC 4.4.1.5), encoded by GLO1 [YML004C].
- (R)-S-lactoylglutathione_C13H21N3O8S → (R)-lactate_C3H6O3 + glutathione_C10H17N3O6S in the cytoplasm. Hydroxyacylglutathione hydrolase, cytoplasmic isozyme (EC 3.1.2.6), encoded by GLO2 [YDR272W].

Genes: GLO1, GLO2, GLO4